One subsystem of bin_19 (msysbio/microbetag), a genome-scale metabolic model of an organism or community that the file does not name: 3 reactions and 2 genes.
The model file names no subsystems; reactions are grouped by the subsystem or pathway that their identifiers have in BiGG, VMH, KEGG or MetaCyc, so a group may be only a fragment of its pathway.

reaction | equation | compartment | EC | gene rule | PMID
CT6PT | CTP + D-Tagatose 6-phosphate => CDP + H+ + D-Tagatose 1,6-biphosphate | cytosol | - | c_000000000627_12215_13432__ | -
Galactose 1 phosphate uridylyltransferase | Alpha-D-Galactose 1-phosphate + H+ + UTP <=> Diphosphate + UDPgalactose | cytosol | 2.7.7.10, 2.7.7.64 | c_000000000008_349916_350965__ | -
UT6PT | D-Tagatose 6-phosphate + UTP => H+ + D-Tagatose 1,6-biphosphate + UDP | cytosol | - | c_000000000627_12215_13432__ | -

Subsystem: Galactose metabolism